One subsystem of BiGGr 562_54942, a genome-scale metabolic model of Escherichia coli (genome 562.54942): 9 reactions and 33 genes.
The model file names no subsystems; reactions are grouped by the subsystem or pathway that their identifiers have in BiGG, VMH, KEGG or MetaCyc, so a group may be only a fragment of its pathway.

- acetate + ATP(4-) <=> acetyl phosphate(2-) + ADP(3-) in the cytosol. acetate kinase (EC 2.7.2.1, 2.7.2.15), encoded by ECAGCDON_02214 or ECAGCDON_01764 or ECAGCDON_03025. Rhea 11352.
- acetyl-CoA(4-) + phosphate <=> acetyl phosphate(2-) + coenzyme A(4-) in the cytosol. phosphotransacetylase (EC 2.3.1.8), encoded by ECAGCDON_02215 or ECAGCDON_02378. Rhea 19521.
- acetaldehyde + coenzyme A(4-) + NAD(1-) <=> acetyl-CoA(4-) + hydron + NADH(2-) in the cytosol. acetaldehyde dehydrogenase (acetylating) (EC 1.2.1.10), encoded by ECAGCDON_01145. Rhea 23288.
- ethanol + NAD(1-) <=> acetaldehyde + hydron + NADH(2-) in the cytosol. alcohol dehydrogenase (ethanol) (EC 1.1.1.1, 1.1.1.71), encoded by ECAGCDON_01145 or ECAGCDON_01389. Rhea 25290.
- hydron + oxaloacetate(2-) => CO2 + pyruvate in the cytosol. oxaloacetate decarboxylase (EC 1.1.1.38, 1.1.1.40, 4.1.1.3), encoded by ECAGCDON_01765. Rhea 15641.
- coenzyme A(4-) + pyruvate => acetyl-CoA(4-) + formate in the cytosol. pyruvate formate lyase (EC 2.3.1.54), encoded by (ECAGCDON_00803 and ECAGCDON_00804) or (ECAGCDON_00803 and ECAGCDON_03024) or (ECAGCDON_03870 and ECAGCDON_03871) or (ECAGCDON_00803 and ECAGCDON_00804 and ECAGCDON_02502). Rhea 11844.
- formate + hydron => CO2 + dihydrogen in the cytosol. Formate-hydrogen lyase, encoded by (ECAGCDON_04004 and ECAGCDON_02411 and ECAGCDON_02409 and ECAGCDON_02407 and ECAGCDON_02404 and ECAGCDON_02405 and ECAGCDON_02408 and ECAGCDON_02412 and ECAGCDON_02410 and ECAGCDON_02406 and ECAGCDON_02403) or (ECAGCDON_04004 and ECAGCDON_02639 and ECAGCDON_02640 and ECAGCDON_02641 and ECAGCDON_02637 and ECAGCDON_02638 and ECAGCDON_02636). Rhea 27610. Closed in the default model.
- (R)-lactate + NAD(1-) <=> hydron + NADH(2-) + pyruvate in the cytosol. D-lactate dehydrogenase (EC 1.1.1.28), encoded by ECAGCDON_01290. Rhea 16369.
- acetate + ATP(4-) + coenzyme A(4-) => acetyl-CoA(4-) + adenosine 5'-monophosphate(2-) + diphosphate(3-) in the cytosol. acetyl-CoA synthetase (EC 6.2.1.1), encoded by ECAGCDON_03993. Rhea 23176.

Genes: ECAGCDON_01145, ECAGCDON_03993, ECAGCDON_00803, ECAGCDON_00804, ECAGCDON_03024, ECAGCDON_03870, ECAGCDON_03871, ECAGCDON_02502, ECAGCDON_02215, ECAGCDON_02378, ECAGCDON_02214, ECAGCDON_01764, ECAGCDON_03025, ECAGCDON_01389, ECAGCDON_01765, ECAGCDON_04004, ECAGCDON_02411, ECAGCDON_02409, ECAGCDON_02407, ECAGCDON_02404, ECAGCDON_02405, ECAGCDON_02408, ECAGCDON_02412, ECAGCDON_02410, ECAGCDON_02406, ECAGCDON_02403, ECAGCDON_02639, ECAGCDON_02640, ECAGCDON_02641, ECAGCDON_02637, ECAGCDON_02638, ECAGCDON_02636, ECAGCDON_01290

Subsystem: Pyruvate metabolism